Phenylalanine, tyrosine and tryptophan biosynthesis in an organism or community that the file does not name
Subsystem of SRR9220228.asm1 (Gibbons-Lab/2021_microbiome_course_data), a genome-scale metabolic model of an organism or community that the file does not name. It holds 8 reactions and 8 genes.
The model file names no subsystems; reactions are grouped by the subsystem or pathway that their identifiers have in BiGG, VMH, KEGG or MetaCyc, so a group may be only a fragment of its pathway.

- Chorismate + Ammonium -> Anthranilate + H2O + H+ + Pyruvate in the cytosol. Anthranilate synthase 2 (EC 4.1.3.27), encoded by k141_116_162 or k141_219_48 or (k141_116_162 and k141_219_48) or (k141_219_47 and k141_219_48). KEGG R00985; MetaNetX MNXR95844.
- L-Glutamate + H+ + Prephenate <-> L-Arogenate + 2-Oxoglutarate in the cytosol. Prephenate transaminase, encoded by k141_496_248.
- L-Arogenate -> CO2 + H2O + L-Phenylalanine in the cytosol. L-Arogenate hydro-lyase (EC 4.2.1.51, 4.2.1.91), encoded by k141_299_192. Rhea 12536, 12537; KEGG R00691; MetaNetX MNXR95958.
- L-Phenylalanine <-> D-phenylalanine + 2 H+ in the cytosol. Phenylalanine racemase, no gene assigned.
- Pyrroloquinoline-quinone + Quinate <-> 3-Dehydroquinate + Reduced pyrroloquinoline-quinone in the cytosol. Quinate dehydrogenase  pyrroloquinoline quinone (EC 1.1.5.8, 1.1.99.25), encoded by k141_412_69. KEGG R01873; MetaNetX MNXR103395.
- NADP+ + Quinate <-> 3-Dehydroquinate + H+ + NADPH in the cytosol. Quinate dehydrogenase  NADP, encoded by k141_104_3.
- Pyrroloquinoline-quinone + Shikimate <-> 3-Dehydroshikimate + Reduced pyrroloquinoline-quinone in the cytosol. QSDH, encoded by k141_412_69.
- 3-Dehydroshikimate + H+ + NADH -> NAD+ + Shikimate in the cytosol. SKDH_1, encoded by k141_221_16.